Folate biosynthesis in Pseudomonas aeruginosa
Subsystem of Pseudomonas_aeruginosa_H27930_SEED_model (liaochen1988/Source_code_for_Pseudomonas_Metabolomics_Paper), a genome-scale metabolic model of Pseudomonas aeruginosa. It holds 13 reactions and 13 genes.
The model file names no subsystems; reactions are grouped by the subsystem or pathway that their identifiers have in BiGG, VMH, KEGG or MetaCyc, so a group may be only a fragment of its pathway.

1. chorismate:L-glutamine aminotransferase (rxn01257_c0), EC 2.6.1.85
   L-Glutamine + Chorismate <=> L-Glutamate + ADC  (cytosol_0)
   Genes: fig|287.6617.peg.682 or fig|287.6617.peg.682 or fig|287.6617.peg.3523

2. 7,8-dihydropteroate:L-glutamate ligase (ADP-forming) (rxn01603_c0), EC 6.3.2.12, 6.3.2.17
   ATP + L-Glutamate + Dihydropteroate => ADP + Phosphate + H+ + Dihydrofolate  (cytosol_0)
   Genes: fig|287.6617.peg.1936 and fig|287.6617.peg.1936

3. Tetrahydrofolate:L-glutamate gamma-ligase (ADP-forming) (rxn00689_c0), EC 6.3.2.17
   ATP + L-Glutamate + Tetrahydrofolate => ADP + Phosphate + H+ + THF-L-glutamate  (cytosol_0)
   Genes: fig|287.6617.peg.1936 and fig|287.6617.peg.1936

4. 4-amino-4-deoxychorismate pyruvate-lyase (rxn03841_c0), EC 4.1.3.38
   ADC => Pyruvate + H+ + ABEE  (cytosol_0)
   Genes: fig|287.6617.peg.2091

5. 2 amino 4 hydroxy 6 hydroxymethyl 7 8 dihydropteridine diphosphate 4 aminobenzoate 2 amino 4 hydroxydihydropteridine 6 methenyltransferase (rxn02201_c0), EC 2.5.1.15
   ABEE + 2-Amino-4-hydroxy-6-hydroxymethyl-7-8-dihydropteridinediphosphate => PPi + H+ + Dihydropteroate  (cytosol_0)
   Genes: fig|287.6617.peg.5296 or fig|287.6617.peg.1891

6. 2 amino 4 hydroxy 6 hydroxymethyl 7 8 dihydropteridine 4 aminobenzoate 2 amino 4 hydroxydihydropteridine 6 methenyltransferase (rxn02200_c0), EC 2.5.1.15
   ABEE + 6-hydroxymethyl dihydropterin <=> H2O + Dihydropteroate  (cytosol_0)
   Genes: fig|287.6617.peg.5296 or fig|287.6617.peg.1891

7. GTP 8 9 hydrolase (rxn00302_c0), EC 3.5.4.16
   H2O + GTP => Formamidopyrimidine nucleoside triphosphate  (cytosol_0)
   Genes: (fig|287.6617.peg.1601 or fig|287.6617.peg.3610) or fig|287.6617.peg.6119

8. formamidopyrimidine nucleoside triphosphate amidohydrolase (rxn03419_c0), EC 3.5.4.16
   H2O + Formamidopyrimidine nucleoside triphosphate <=> Formate + H+ + 2,5-Diaminopyrimidine nucleoside triphosphate  (cytosol_0)
   Genes: (fig|287.6617.peg.1601 or fig|287.6617.peg.3610) or fig|287.6617.peg.6119

9. 2 5 Diaminopyrimidine nucleoside triphosphate mutase (rxn03421_c0), EC 3.5.4.16
   2,5-Diaminopyrimidine nucleoside triphosphate <=> 2,5-Diamino-6-(5'-triphosphoryl-3',4'-trihydroxy-2'-oxopentyl)- amino-4-oxopyrimidine  (cytosol_0)
   Genes: (fig|287.6617.peg.1601 or fig|287.6617.peg.3610) or fig|287.6617.peg.6119

10. 2 Amino 4 hydroxy 6 erythro 1 2 3 trihydroxypropyl dihydropteridine triphosphate hydrolase (rxn03174_c0), EC 3.5.4.16
   2,5-Diamino-6-(5'-triphosphoryl-3',4'-trihydroxy-2'-oxopentyl)- amino-4-oxopyrimidine => H2O + 7,8-Dihydroneopterin 3'-triphosphate  (cytosol_0)
   Genes: (fig|287.6617.peg.1601 or fig|287.6617.peg.3610) or fig|287.6617.peg.6119

11. 2 Amino 4 hydroxy 6 erythro 1 2 3 trihydroxypropyl dihydropteridine triphosphate phosphohydrolase alkaline optimum (rxn03167_c0), EC 3.1.3.1
   3 H2O + 7,8-Dihydroneopterin 3'-triphosphate => 3 Phosphate + 3 H+ + Dihydroneopterin  (cytosol_0)
   Genes: fig|287.6617.peg.1753

12. 2 amino 4 hydroxy 6 D erythro 1 2 3 trihydroxypropyl 7 8 dihydropteridine glycolaldehyde lyase (rxn02504_c0), EC 4.1.2.25
   Dihydroneopterin <=> Glycolaldehyde + 6-hydroxymethyl dihydropterin  (cytosol_0)
   Genes: fig|287.6617.peg.628

13. ATP 2 amino 4 hydroxy 6 hydroxymethyl 7 8 dihydropteridine 6 pyrophosphotransferase (rxn02503_c0), EC 2.7.6.3
   ATP + 6-hydroxymethyl dihydropterin <=> AMP + H+ + 2-Amino-4-hydroxy-6-hydroxymethyl-7-8-dihydropteridinediphosphate  (cytosol_0)
   Genes: fig|287.6617.peg.629 or fig|287.6617.peg.5273

Genes: fig|287.6617.peg.5296, fig|287.6617.peg.1891, fig|287.6617.peg.628, fig|287.6617.peg.1601, fig|287.6617.peg.3610, fig|287.6617.peg.6119, fig|287.6617.peg.629, fig|287.6617.peg.5273, fig|287.6617.peg.1753, fig|287.6617.peg.2091, fig|287.6617.peg.682, fig|287.6617.peg.3523, fig|287.6617.peg.1936